Porphyrin and chlorophyll metabolism in Xenorhabdus bovienii (strain SS-2004)
Subsystem of Path2Models BMID000000141871, a genome-scale metabolic model of Xenorhabdus bovienii (strain SS-2004). It holds 52 reactions and 60 genes.
The model assigns no subsystems; reactions are grouped by the KEGG pathway of their KEGG reaction, so a group may be only a fragment of its pathway. Arrows are two-way because the pipeline did not curate directions.

- H2O + heme b + Farnesyl diphosphate <=> diphosphate(3-) + ferroheme o in the intracellular. protoheme IX farnesyltransferase (EC 2.5.1.-), encoded by XBJ1_1650 or MetaCyc_GHLH_1635_MONOMER.
- ATP + L-glutamate + tRNA(Glu) <=> diphosphate(3-) + AMP + L-glutamyl-tRNA(Glu) in the intracellular. L-glutamate:tRNA(Glu) ligase (AMP-forming) (EC 6.1.1.17, 6.1.1.24), encoded by XBJ1_3116 or MetaCyc_GHLH_3102_MONOMER.
- H(+) + NADPH + L-glutamyl-tRNA(Glu) <=> (S)-4-amino-5-oxopentanoic acid zwitterion + NADP(+) + tRNA(Glu) in the intracellular. L-glutamate-semialdehyde: NADP+ oxidoreductase(L-glutamyl-tRNA(Glu)-forming) (EC 1.2.1.70), encoded by XBJ1_2201 or MetaCyc_GHLH_2187_MONOMER.
- 5-aminolevulinate <=> (S)-4-amino-5-oxopentanoic acid zwitterion in the intracellular. (S)-4-Amino-5-oxopentanoate 4,5-aminomutase (EC 5.4.3.8), encoded by XBJ1_3661 or MetaCyc_GHLH_2935_MONOMER or MetaCyc_GHLH_3659_MONOMER.
- H(+) + cobalt-precorrin-6A + NADPH <=> NADP(+) + cobalt-dihydro-precorrin 6 in the intracellular. R05812 (EC 1.3.1.54), encoded by XBJ1_0843.
- CO(2) + S-adenosyl-L-homocysteine + cobalt-precorrin-7 <=> S-adenosyl-L-methionine + cobalt-dihydro-precorrin 6 in the intracellular. R07774 (EC 2.1.1.-), encoded by XBJ1_0848.
- 2 CO(2) + 2 5'-deoxyadenosine + protoporphyrinogen(2-) + 2 L-methionine zwitterion <=> 2 S-adenosyl-L-methionine + coproporphyrinogen III(4-) in the intracellular. coproporphyrinogen-III:S-adenosyl-L-methionine oxidoreductase(decarboxylating) (EC 1.3.99.22), encoded by XBJ1_0208 or XBJ1_3346 or XBJ1_3000 or MetaCyc_GHLH_204_MONOMER.
- H(+) + 2 S-adenosyl-L-homocysteine + dihydrosirohydrochlorin <=> 2 S-adenosyl-L-methionine + uroporphyrinogen III(8-) in the intracellular. S-adenosyl-L-methionine:uroporphyrin-III C-methyltransferase (EC 2.1.1.107), encoded by XBJ1_0853 or XBJ1_3609 or XBJ1_4162.
- H(+) + S-adenosyl-L-homocysteine + cobalt-factor III <=> S-adenosyl-L-methionine + cobalt-sirohydrochlorin in the intracellular. S-adenosyl-L-methionine:cobalt-factor-II C20-methyltransferase (EC 2.1.1.151), encoded by XBJ1_0841 or MetaCyc_GHLH_841_MONOMER.
- S-adenosyl-L-homocysteine + cobalt-precorrin 4 <=> S-adenosyl-L-methionine + cobalt-precorrin 3 in the intracellular. R05809 (EC 2.1.1.131), encoded by XBJ1_0844.
- H(+) + S-adenosyl-L-homocysteine + cobalt-precorrin 5 <=> S-adenosyl-L-methionine + cobalt-precorrin 4 in the intracellular. cobalt-precorrin-4 methyltransferase (EC 2.1.1.133), encoded by XBJ1_0846.
- H(+) + S-adenosyl-L-homocysteine + cobalt-precorrin-8X <=> S-adenosyl-L-methionine + cobalt-precorrin-7 in the intracellular. S-adenosyl-L-methionine:precorrin-7 C15-methyltransferase (C-12-decarboxylating) (EC 2.1.1.196), encoded by XBJ1_0847.
- H(+) + precorrin-3A(7-) + S-adenosyl-L-homocysteine <=> S-adenosyl-L-methionine + dihydrosirohydrochlorin in the intracellular. S-adenosyl-L-methionine:precorrin-4 C20-methyltransferase (EC 2.1.1.130), encoded by XBJ1_0841.
- 2 H(+) + precorrin-4(8-) + S-adenosyl-L-homocysteine <=> precorrin-3B(7-) + S-adenosyl-L-methionine in the intracellular. S-adenosyl-L-methionine:precorrin-3B C17-methyltransferase (EC 2.1.1.131), encoded by XBJ1_0844.
- H(+) + precorrin-5(8-) + S-adenosyl-L-homocysteine <=> precorrin-4(8-) + S-adenosyl-L-methionine in the intracellular. S-adenosyl-L-methionine:precorrin-4 C11 methyltransferase (EC 2.1.1.133), encoded by XBJ1_0846 or MetaCyc_GHLH_846_MONOMER.
- 2 H(+) + S-adenosyl-L-homocysteine + cobalt-precorrin-6A <=> S-adenosyl-L-methionine + Cobalt-precorrin 5B in the intracellular. S-adenosyl-L-methionine:cobalt-precorrin-5B (C1)-methyltransferase (EC 2.1.1.195), encoded by XBJ1_0849.
- H(+) + acetaldehyde + Cobalt-precorrin 5B <=> 2 H(+) + H2O + cobalt-precorrin 5 in the intracellular. cobalt-precorrin 5A acylhydrolase (EC 3.7.1.12), encoded by XBJ1_0845.
- H(+) + NADH(2-) + sirohydrochlorin <=> NAD(+) + dihydrosirohydrochlorin in the intracellular. S-Adenosyl-L-methionine:uroporphyrin-III C-methyltransferase (EC 1.3.1.76, 2.1.1.107), encoded by XBJ1_3609.
- H(+) + 2 H2O + NAD(+) + 2 cob(II)alamin <=> 2 H(+) + NADH(2-) + 2 hydroxocobalamin in the intracellular. NADH:cob(III)alamine oxidoreductase (EC 1.16.1.3), encoded by XBJ1_0515.
- H(+) + cobalt-sirohydrochlorin <=> Co(2+) + sirohydrochlorin in the intracellular. sirohydrochlorin cobalt-lyase (EC 4.99.1.3), encoded by XBJ1_0842 or MetaCyc_GHLH_842_MONOMER.
- H2O + ATP + Co(2+) + hydrogenobyrinate a,c-diamide <=> 3 H(+) + ADP + phosphate + cob(II)yrinic acid a,c diamide(4-) in the intracellular. hydrogenobyrinic-acid-a,c-diamide:cobalt cobalt-ligase (ADP-forming) (EC 6.6.1.2), no gene assigned.
- 2 H(+) + 2 ADP + 2 L-glutamate + 2 phosphate + cob(II)yrinic acid a,c diamide(4-) <=> cob(II)yrinate(6-) + 2 H2O + 2 ATP + 2 L-glutamine zwitterion in the intracellular. cobyrinate:L-glutamine amido-ligase (ADP-forming) (EC 6.3.5.11), encoded by XBJ1_0852.
- cob(II)yrinate(6-) <=> cobalt-precorrin-8X in the intracellular. R05814 (EC 5.4.1.2), encoded by XBJ1_0850.
- 2 H2O + 2 ATP + 2 L-glutamine zwitterion + hydrogenobyrinate <=> 2 H(+) + 2 ADP + 2 L-glutamate + 2 phosphate + hydrogenobyrinate a,c-diamide in the intracellular. R05224 (EC 6.3.5.9), encoded by XBJ1_0852 or MetaCyc_GHLH_852_MONOMER.
- 4 H(+) + 4 ADP + adenosylcobyrate + 4 L-glutamate + 4 phosphate <=> adenosylcob(III)yrinate a,c-diamide + 4 H2O + 4 ATP + 4 L-glutamine zwitterion in the intracellular. R05225 (EC 6.3.5.10), encoded by XBJ1_0836 or MetaCyc_GHLH_836_MONOMER.
- H(+) + ATP + Cob(I)yrinate a,c diamide <=> adenosylcob(III)yrinate a,c-diamide + triphosphate(4-) in the intracellular. ATP:cob(I)yrinic acid-a,c-diamide Cobeta-adenosyltransferase (EC 2.5.1.17), encoded by XBJ1_2283.
- H(+) + cob(I)inamide + ATP <=> triphosphate(4-) + adenosylcobinamide in the intracellular. ATP:cobinamide Cobeta-adenosyltransferase (EC 2.5.1.17), encoded by XBJ1_2283 or MetaCyc_GHLH_2269_MONOMER.
- H(+) + ADP + adenosylcobinamide phosphate(1-) <=> ATP + adenosylcobinamide in the intracellular. R05221 (EC 2.7.1.156), encoded by XBJ1_0835 or MetaCyc_GHLH_835_MONOMER.
- H(+) + GTP + adenosylcobinamide <=> H(+) + GDP(2-) + adenosylcobinamide phosphate(1-) in the intracellular. R06558 (EC 2.7.1.156), encoded by XBJ1_0835.
- H(+) + GTP + adenosylcobinamide phosphate(1-) <=> diphosphate(3-) + adenosylcobinamide-GDP in the intracellular. R05222 (EC 2.7.7.62), encoded by XBJ1_0835 or MetaCyc_GHLH_835_MONOMER.
- H(+) + GMP(3-) + adenosylcobalamin <=> adenosylcobinamide-GDP + alpha-ribazole in the intracellular. R05223 (EC 2.7.8.26), encoded by XBJ1_0834 or MetaCyc_GHLH_834_MONOMER.
- alpha-ribazole + phosphate <=> alpha-ribazole 5'-phosphate(2-) + H2O in the intracellular. R04594 (EC 3.1.3.73), no gene assigned.
- H(+) + alpha-ribazole 5'-phosphate(2-) + nicotinate <=> 5,6-dimethylbenzimidazole + nicotinate beta-D-ribonucleotide in the intracellular. Nicotinate-nucleotide:dimethylbenzimidazole phospho-D-ribosyltransferase (EC 2.4.2.21), encoded by XBJ1_0833 or MetaCyc_GHLH_833_MONOMER.
- H(+) + ADP + adenosylcobinamide phosphate(1-) + phosphate <=> (R)-1-ammoniopropan-2-yl phosphate(1-) + ATP + adenosylcobyrate in the intracellular. adenosylcobyric acid:(R)-1-aminopropan-2-yl phosphate ligase (EC 6.3.1.10), encoded by XBJ1_0851 or MetaCyc_GHLH_851_MONOMER.
- H(+) + adenosylcobinamide + ADP + phosphate <=> (2R)-2-hydroxypropylammonium + ATP + adenosylcobyrate in the intracellular. adenosylcobyric acid:(R)-1-aminopropan-2-ol ligase (ADP-forming) (EC 6.3.1.10), encoded by XBJ1_0851.
- H2O + adenosylcobinamide <=> (2R)-2-hydroxypropylammonium + adenosylcobyrate in the intracellular. adenosylcobinamide amidohydrolase (EC 3.5.1.90), encoded by XBJ1_0851.
- H(+) + O-phosphonato-L-threonine(2-) <=> CO(2) + (R)-1-ammoniopropan-2-yl phosphate(1-) in the intracellular. L-threonine-O-3-phosphate carboxy-lyase (EC 4.1.1.81), encoded by XBJ1_0854 or MetaCyc_GHLH_854_MONOMER.
- 2 H(+) + dioxygen + coproporphyrinogen III(4-) <=> 2 CO(2) + 2 H2O + protoporphyrinogen(2-) in the intracellular. Coproporphyrinogen:oxygen oxidoreductase(decarboxylating) (EC 1.3.3.3), encoded by XBJ1_3000 or XBJ1_0208 or XBJ1_3346 or MetaCyc_GHLH_2983_MONOMER.
- 4 H(+) + uroporphyrinogen III(8-) <=> 4 CO(2) + coproporphyrinogen III(4-) in the intracellular. Uroporphyrinogen-III carboxy-lyase (EC 4.1.1.37), encoded by XBJ1_4024 or MetaCyc_GHLH_4018_MONOMER.
- 4 H(+) + uroporphyrinogen I <=> 4 CO(2) + coproporphyrinogen I in the intracellular. Uroporphyrinogen I carboxy-lyase (EC 4.1.1.37), encoded by XBJ1_4024 or MetaCyc_GHLH_4018_MONOMER.
- Protoporphyrin + 3 Menaquinol <=> protoporphyrinogen(2-) + 3 Menaquinone in the intracellular. protoporphyrinogen IX:menaquinone oxidoreductase (EC 1.3.5.3), encoded by XBJ1_0522.
- 3 hydrogen peroxide + Protoporphyrin <=> protoporphyrinogen(2-) + 3 dioxygen in the intracellular. protoporphyrinogen-IX:oxygen oxidoreductase (EC 1.3.3.4), encoded by XBJ1_0522 or MetaCyc_GHLH_518_MONOMER.
- 4 H(+) + 4 Fe(2+) + dioxygen <=> 4 Fe(3+) + 2 H2O in the intracellular. Fe(II):oxygen oxidoreductase (EC 1.16.3.1), encoded by XBJ1_2557.
- H(+) + ATP + cob(I)alamin <=> triphosphate(4-) + adenosylcobalamin in the intracellular. ATP:cob(I)alamin Co-beta-adenosyltransferase (EC 2.5.1.17), encoded by MetaCyc_GHLH_2269_MONOMER.
- H(+) + 2 H(+) + siroheme <=> Fe(2+) + sirohydrochlorin in the intracellular. S-Adenosyl-L-methionine:uroporphyrin-III C-methyltransferase (EC 4.99.1.4), encoded by XBJ1_3609.
- 2 H(+) + heme b <=> Fe(2+) + Protoporphyrin in the intracellular. protoheme ferro-lyase (protoporphyrin-forming) (EC 4.99.1.1), encoded by XBJ1_1604 or MetaCyc_GHLH_1589_MONOMER.
- H2O + uroporphyrinogen III(8-) <=> preuroporphyrinogen(8-) in the intracellular. Hydroxymethylbilane hydro-lyase(cyclizing) (EC 4.2.1.75), encoded by XBJ1_4161.
- H2O + 4 porphobilinogen(1-) <=> 4 NH4(+) + preuroporphyrinogen(8-) in the intracellular. porphobilinogen:(4-[2-carboxyethyl]-3-[carboxymethyl]pyrrol-2-yl)methyltransferase (hydrolysing) (EC 2.5.1.61, 4.2.1.24, 4.3.1.8), encoded by XBJ1_4160.
- H(+) + H(+) + precorrin-6A + NADPH <=> NADP(+) + precorrin-6B in the intracellular. precorrin-6Y:NADP+ oxidoreductase (EC 1.3.1.54), encoded by XBJ1_0843.
- H(+) + 2 H2O + porphobilinogen(1-) <=> 2 5-aminolevulinate in the intracellular. 5-aminolevulinate hydro-lyase (adding 5-aminolevulinate and cyclizing; porphobilinogen-forming) (EC 4.2.1.24), encoded by XBJ1_0512 or MetaCyc_GHLH_508_MONOMER.
- H(+) + precorrin-8X(7-) <=> hydrogenobyrinate in the intracellular. Precorrin 8X 11,12-methylmutase (EC 5.4.1.2), encoded by XBJ1_0850 or MetaCyc_GHLH_850_MONOMER.
- H(+) + O-phosphonato-L-threonine(2-) + ADP <=> L-threonine zwitterion + ATP in the intracellular. ATP:L-threonine O-phosphotransferase (EC 2.7.1.177), encoded by XBJ1_0855.